Phosphatidylethanolamine Biosynthesis PE(22:1(13Z)/15:0) (SMP0015666, PW016538)

Organism: Homo sapiens
Category: Metabolite Pathway / Metabolic

Summary
Phosphatidylethanolamines (PE) are a class of phospholipids that incorporate a phosphoric acid headgroup into a diacylglycerol backbone. They are the second most abundant phospholipid in eukaryotic cell membranes, and contrary to phosphatidylcholine, it is concentrated with phosphatidylserine in the cell membrane's inner leaflet. In Homo sapiens, there exist two phosphatidylethanolamine biosynthesis pathways. In the visualization, all enzymes that are dark green in colour are membrane-localized. The first pathway synthesizes phosphatidylethanolamine from ethanolamine via the Kennedy pathway. First, the cytosol-localized enzyme choline/ethanolamine kinase catalyzes the conversion of choline into phosphocholine. Second, choline-phosphate cytidylyltransferase, localized to the endoplasmic reticulum membrane, catalyzes the conversion of phosphocholine to CDP-choline. Last, choline/ethanolaminephosphotransferase catalyzes phosphatidylcholine biosynthesis from CDP-choline. It requires either magnesium or manganese ions as cofactors. Phosphatidylethanolamine is also synthesized from phosphatidylserine at the mitochondrial inner membrane by phosphatidylserine decarboxylase. Phosphatidylserine, itself, is synthesized using a base-exchange reaction with phosphatidylcholine. This reaction is catalyzed by phosphatidylserine synthase which is located in the endoplasmic reticulum membrane.

Steps
1. L-Serine + PC(22:1(13Z)/15:0) => Choline + PS(22:1(13Z)/15:0); catalyst: Phosphatidylserine synthase 1 (PTDSS1); EC 2.7.8.-
2. PS(22:1(13Z)/15:0) => PE(22:1(13Z)/15:0) + Carbon dioxide; catalyst: Phosphatidylserine decarboxylase proenzyme (PISD)
3. Ethanolamine + Adenosine triphosphate => Adenosine diphosphate + Hydrogen Ion + O-Phosphoethanolamine; catalyst: Choline kinase alpha (CHKA); EC 2.7.1.82
4. Cytidine triphosphate + O-Phosphoethanolamine => CDP-Ethanolamine + Pyrophosphate; catalyst: Ethanolamine-phosphate cytidylyltransferase (PCYT2); EC 2.7.7.14
5. CDP-Ethanolamine + DG(22:1(13Z)/15:0/0:0) => Cytidine monophosphate + PE(22:1(13Z)/15:0); catalyst: Choline/ethanolaminephosphotransferase 1 (CEPT1)

Linked pathways
Phosphatidylcholine Biosynthesis via PC(22:1(13Z)/15:0)

Proteins
Phosphatidylserine synthase 1 (PTDSS1, P48651); Phosphatidylserine decarboxylase proenzyme (PISD, Q9UG56); Ethanolamine-phosphate cytidylyltransferase (PCYT2, Q99447); Choline/ethanolaminephosphotransferase 1 (CEPT1, Q9Y6K0); Choline kinase alpha (CHKA, P35790)

Metabolites
Adenosine diphosphate; Adenosine triphosphate; CDP-Ethanolamine; Carbon dioxide; Choline; Cytidine monophosphate; Cytidine triphosphate; DG(22:1(13Z)/15:0/0:0); Ethanolamine; Hydrogen Ion; L-Serine; O-Phosphoethanolamine; PC(22:1(13Z)/15:0); PE(22:1(13Z)/15:0); PS(22:1(13Z)/15:0); Pyrophosphate

References
PMID 22791820, PMID 10893425, PMID 19915674, PMID 1618328, PMID 16554811, PMID 15489334, PMID 9083101, PMID 14702039